Achromobacter xylosoxidans GCA_001566985.1 (cristalzucsd/Achromobacter_xylosoxidans): Inorganic Ion Transport and Metabolism
Organism: Achromobacter xylosoxidans
58 reactions and 32 genes.
The model file names no subsystems; reactions are grouped by the subsystem or pathway that their identifiers have in BiGG, VMH, KEGG or MetaCyc, so a group may be only a fragment of its pathway.

1. Hydrogen sulfide oxidation (H2SO)
   2 O2 + Hydrogen sulfide => 2 H+ + Sulfate  (cytoplasm)
   MetaNetX MNXR100493

2. O2 transport via diffusion (periplasm) (O2tpp)
   O2 [periplasm] <=> O2 [cytoplasm]
   Genes: none (spontaneous)
   MetaNetX MNXR102090

3. Enterochelin transport (secretion periplasm) (FEENTERtex)
   H+ [periplasm] + Enterochelin [periplasm] => H+ [cytoplasm] + Enterochelin [extracellular]
   Genes: G_KXJ65295__46__1
   MetaNetX MNXR99548

4. Enterobactin Fe(III) binding (spontaneous) (FEENTERexs)
   Iron (Fe3+) + Enterochelin => Fe-enterobactin  (extracellular)
   Genes: none (spontaneous)
   MetaNetX MNXR99547

5. Cyanide sulfurtransferase (periplasmic) (CYANSTpp), EC 2.8.1.1
   Hydrogen cyanide + Thiosulfate => Thiocyanate + H+ + Sulfite  (periplasm)
   Genes: G_KXJ67503__46__1
   Rhea 16883, 16884; KEGG R01931; MetaNetX MNXR138187

6. NO transport (diffusion) (NOtpp)
   Nitric oxide [periplasm] <=> Nitric oxide [cytoplasm]
   Genes: none (spontaneous)
   MetaNetX MNXR101998

7. Nitrious oxide transport (diffusion) (N2Otpp)
   Nitrous oxide [periplasm] <=> Nitrous oxide [cytoplasm]
   Genes: none (spontaneous)
   MetaNetX MNXR101797

8. Ferrichrome Fe(III)-loading reaction (spontaneous) (FECRMexs)
   Ferrichrome minus Fe(III) + Iron (Fe3+) => Ferrichrome  (extracellular)
   Genes: none (spontaneous)
   MetaNetX MNXR99536

9. Aerobactin Fe-loading reaction (spontaneous) (ARBTNexs)
   Aerobactin minus Fe3 + Iron (Fe3+) => Aerobactin  (extracellular)
   Genes: none (spontaneous)
   MetaNetX MNXR95928

10. Ferroxamine Fe3-loading reaction (spontaneous) (FEOXAMexs)
   Iron (Fe3+) + Ferroxamine minus Fe(3) => Generic ferrioxamine-Fe-III  (extracellular)
   Genes: none (spontaneous)
   MetaNetX MNXR143101

11. Fe(III) hydroxamate Fe-loading reaction (spontaneaous) (FE3HOXexs)
   Iron (Fe3+) + Fe(III)hydoxamate, unloaded => Fe(III)hydroxamate  (extracellular)
   Genes: none (spontaneous)
   MetaNetX MNXR99520

12. Coprogen Fe-loading reaction (spontaneaous) (CPGNexs)
   Coprogen unloaded (no Fe(III)) + Iron (Fe3+) => Coprogen  (extracellular)
   Genes: none (spontaneous)
   MetaNetX MNXR96874

13. Ammonia reversible transport (periplasm) (NH4tpp)
   Ammonium [periplasm] <=> Ammonium [cytoplasm]
   Genes: G_KXJ62939__46__1
   Rhea 28749, 28748; MetaNetX MNXR101950

14. Nitrate transport in via nitrite antiport (periplasm) (NO3t7pp)
   Nitrate [periplasm] + Nitrite [cytoplasm] => Nitrite [periplasm] + Nitrate [cytoplasm]
   Genes: G_KXJ63707__46__1 or G_KXJ63706__46__1
   Rhea 28746, 28743; MetaNetX MNXR101995

15. Tungstate transport via ABC system (periplasm) (TUNGSabcpp), EC 3.6.3.55
   ATP [cytoplasm] + Tungstate [periplasm] + H2O [cytoplasm] => H+ [cytoplasm] + ADP [cytoplasm] + Phosphate [cytoplasm] + Tungstate [cytoplasm]
   Genes: G_KXJ66621__46__1 and G_KXJ66620__46__1 and G_KXJ66619__46__1
   Rhea 35030, 35028; MetaNetX MNXR104978

16. Molybdate transport via ABC system (periplasm) (MOBDabcpp), EC 3.6.3.29
   ATP [cytoplasm] + Molybdate [periplasm] + H2O [cytoplasm] => H+ [cytoplasm] + ADP [cytoplasm] + Phosphate [cytoplasm] + Molybdate [cytoplasm]
   Genes: G_KXJ66621__46__1 and G_KXJ66620__46__1 and G_KXJ66619__46__1
   Rhea 22020, 22023; MetaNetX MNXR101689

17. Magnesium (Mg+2) ABC transporter (ubtake, periplasm) (MG2uabcpp), EC 3.6.3.2
   ATP [cytoplasm] + Magnesium [periplasm] + H2O [cytoplasm] => H+ [cytoplasm] + Magnesium [cytoplasm] + ADP [cytoplasm] + Phosphate [cytoplasm]
   Genes: G_KXJ64889__46__1
   Rhea 10261, 10262; MetaNetX MNXR101505

18. Magnesium (Mg+2) transport in/out via proton antiport (periplasm) (MG2t3_2pp)
   2 H+ [cytoplasm] + Magnesium [periplasm] <=> 2 H+ [periplasm] + Magnesium [cytoplasm]
   MetaNetX MNXR101508

19. SO2 transport via diffusion (periplasm) (SO2tpp)
   Sulfur dioxide [periplasm] <=> Sulfur dioxide [cytoplasm]
   Genes: none (spontaneous)
   MetaNetX MNXR104456

20. Sulfate transport in via proton symport (periplasm to cytoplasm) (SO4t2pp)
   H+ [periplasm] + Sulfate [periplasm] => H+ [cytoplasm] + Sulfate [cytoplasm]
   Rhea 28575, 28574; MetaNetX MNXR104466

21. Calcium / sodium antiporter (1:1) (CAt6pp)
   Sodium [periplasm] + Calcium [cytoplasm] <=> Calcium [periplasm] + Sodium [cytoplasm]
   Rhea 29258, 29256; MetaNetX MNXR96460

22. Manganese transport in via permease (no H+) (MN2tpp)
   Manganese [periplasm] => Manganese [cytoplasm]
   Genes: G_KXJ65741__46__1
   Rhea 28702, 28699; MetaNetX MNXR101670

23. Magnesium (+2) transport in via diffusion (MG2tpp)
   Magnesium [periplasm] => Magnesium [cytoplasm]
   Genes: G_KXJ63376__46__1
   Rhea 29827, 29828; MetaNetX MNXR101507

24. Chloride transport out via proton antiport (2:1) (periplasm) (CLt3_2pp)
   H+ [cytoplasm] + 2 Chloride [periplasm] => H+ [periplasm] + 2 Chloride [cytoplasm]
   Genes: G_KXJ66432__46__1
   Rhea 29569, 29567; MetaNetX MNXR96796

25. Dicitrate Fe(III) binding (spontaneous) (FE3DCITexs)
   2 Citrate + Iron (Fe3+) => Fe(III)dicitrate  (extracellular)
   Genes: none (spontaneous)

26. Phosphate reversible transport via symport (periplasm) (PIt2rpp)
   H+ [periplasm] + Phosphate [periplasm] => H+ [cytoplasm] + Phosphate [cytoplasm]
   Genes: G_KXJ67314__46__1
   Rhea 29939, 29941; MetaNetX MNXR102872

27. Chloride ion transport in via diffusion (periplasm) (CLtipp)
   Chloride [periplasm] => Chloride [cytoplasm]
   Genes: G_KXJ66432__46__1

28. Phosphate export via facillated diffusion (periplasm) (PItpp)
   Phosphate [cytoplasm] => Phosphate [periplasm]
   Genes: G_KXJ67499__46__1

29. Thiosulfate transport via ABC system (periplasm) (TSULabcpp), EC 3.6.3.25
   ATP [cytoplasm] + H2O [cytoplasm] + Thiosulfate [periplasm] => H+ [cytoplasm] + ADP [cytoplasm] + Phosphate [cytoplasm] + Thiosulfate [cytoplasm]
   Genes: G_KXJ67451__46__1
   Rhea 29872, 29873; MetaNetX MNXR104964

30. Sulfate transport via ABC system (periplasm) (SULabcpp), EC 3.6.3.25
   ATP [cytoplasm] + H2O [cytoplasm] + Sulfate [periplasm] => H+ [cytoplasm] + ADP [cytoplasm] + Phosphate [cytoplasm] + Sulfate [cytoplasm]
   Genes: G_KXJ67451__46__1
   Rhea 10192, 10193; MetaNetX MNXR104655

31. Aminoalkylphosphonate N-acetyltransferase (AMPNTAT)
   Acetyl-CoA + Aminomethylphosphonate => 2-N-acetamidomethylphosphonate + CoA  (cytoplasm)
   Genes: G_KXJ63784__46__1

32. Copper (Cu +1) ABC transporter (periplasm) (CU1abcpp), EC 3.6.3.54
   ATP [cytoplasm] + H2O [cytoplasm] + Cu+ [cytoplasm] => H+ [cytoplasm] + ADP [cytoplasm] + Phosphate [cytoplasm] + Cu+ [periplasm]
   Genes: G_KXJ64077__46__1
   Rhea 25795, 25794; MetaNetX MNXR96949

33. Mercury (Hg+2) ABC transporter (periplasm) (HG2abcpp)
   Mercury charged 2 [cytoplasm] + ATP [cytoplasm] + H2O [cytoplasm] => H+ [cytoplasm] + ADP [cytoplasm] + Phosphate [cytoplasm] + Mercury charged 2 [periplasm]
   Genes: G_KXJ64077__46__1
   MetaNetX MNXR100623

34. Ferric-dicitrate reductase via nadph (FE3DCITR5)
   2 Fe(III)dicitrate + NADPH => H+ + 2 Fe2+ + NADP+ + 4 Citrate  (cytoplasm)
   Genes: G_KXJ63917__46__1

35. Iron (Fe+2) transport out via proton antiport (periplasm) (FE2t3pp)
   H+ [periplasm] + Fe2+ [cytoplasm] => Fe2+ [periplasm] + H+ [cytoplasm]
   Genes: G_KXJ66146__46__1
   Rhea 29441, 29439; MetaNetX MNXR99506

36. Ferroxidase (FEROpp), EC 1.16.3.1
   4 Fe2+ + 4 H+ + O2 => 2 H2O + 4 Iron (Fe3+)  (periplasm)
   Genes: G_KXJ65351__46__1
   Rhea 11437, 11149; KEGG R00078; MetaNetX MNXR99561

37. Iron (III) transport via ABC system (periplasm to cytoplasm) (FE3abcpp), EC 3.6.3.30
   ATP [cytoplasm] + H2O [cytoplasm] + Iron (Fe3+) [periplasm] => H+ [cytoplasm] + ADP [cytoplasm] + Phosphate [cytoplasm] + Iron (Fe3+) [cytoplasm]
   Rhea 12335, 12332; MetaNetX MNXR99525

38. Iron (II) transport in via proton symport (periplasm) (FE2t2pp)
   Fe2+ [periplasm] + H+ [periplasm] => H+ [cytoplasm] + Fe2+ [cytoplasm]
   Genes: G_KXJ64628__46__1
   Rhea 29579, 29582; MetaNetX MNXR99501

39. Iron (+2) transport in via permease (no H+) (FE2tpp)
   Fe2+ [periplasm] => Fe2+ [cytoplasm]
   Genes: G_KXJ65741__46__1
   Rhea 28488, 28487; MetaNetX MNXR99505

40. Fe-enterobactin reduction via nadph (FEENTERR4)
   NADPH + 2 Fe-enterobactin => H+ + 2 Fe2+ + NADP+ + 2 Enterochelin  (cytoplasm)
   Genes: G_KXJ63917__46__1

41. Fe(III)-(2,3-dihydroxybenzoylserine)3 reductase via NADPH (FE3DHBZS3R)
   NADPH + 2 2-3-dihydroxybenzoylserine trimer-Fe-III => 3 H+ + 2 Fe2+ + NADP+ + 2 2-3-dihydroxybenzoylserine trimer  (cytoplasm)
   Genes: G_KXJ63917__46__1

42. Phosphate transport via ABC system (uptake, periplasm) (PIuabcpp), EC 3.6.3.27
   ATP [cytoplasm] + H2O [cytoplasm] + Phosphate [periplasm] => H+ [cytoplasm] + ADP [cytoplasm] + 2 Phosphate [cytoplasm]
   Genes: G_KXJ63335__46__1 and G_KXJ63283__46__1 and G_KXJ63284__46__1 and G_KXJ63285__46__1
   Rhea 24441, 24442; MetaNetX MNXR102870

43. Mercury (Hg+2) transport out via proton antiport (periplasm) (HG2t3pp)
   H+ [periplasm] + Mercury charged 2 [cytoplasm] => H+ [cytoplasm] + Mercury charged 2 [periplasm]
   Genes: G_KXJ66146__46__1
   MetaNetX MNXR100624

44. Arsenate reductase (ASR), EC 1.20.4.1
   2 Reduced glutathione + Arsenate => Arsenite + H2O + Oxidized glutathione  (cytoplasm)
   Genes: G_KXJ66266__46__1
   MetaNetX MNXR96113

45. Potassium transport in via proton symport (periplasm) (Kt2pp)
   H+ [periplasm] + Potassium [periplasm] => H+ [cytoplasm] + Potassium [cytoplasm]
   Genes: G_KXJ67064__46__1 or G_KXJ67063__46__1
   Rhea 28490, 28493; MetaNetX MNXR100951

46. Potassium transport out via proton antiport (periplasm) (Kt3pp)
   H+ [periplasm] + Potassium [cytoplasm] => H+ [cytoplasm] + Potassium [periplasm]
   Genes: G_KXJ64978__46__1
   Rhea 29470, 29467; MetaNetX MNXR100939

47. Nickel transport via ABC system (uptake, periplasm) (NI2uabcpp), EC 3.6.3.24
   ATP [cytoplasm] + Nickel [periplasm] + H2O [cytoplasm] => H+ [cytoplasm] + Nickel [cytoplasm] + ADP [cytoplasm] + Phosphate [cytoplasm]
   Genes: G_KXJ64889__46__1
   Rhea 15557, 15558; MetaNetX MNXR101959

48. Nickle (Ni+2) transport out via proton antiport (periplasm) (NI2t3pp)
   Nickel [cytoplasm] + H+ [periplasm] => H+ [cytoplasm] + Nickel [periplasm]
   Genes: G_KXJ66146__46__1
   MetaNetX MNXR101956

49. Nickel (+2) transport in via permease (no H+) (NI2tpp)
   Nickel [periplasm] => Nickel [cytoplasm]
   Genes: G_KXJ66684__46__1
   Rhea 29833, 29831; MetaNetX MNXR101958

50. Nickle (Ni+2) ABC transporter (periplasm) (NI2abcpp), EC 3.6.3.24
   Nickel [cytoplasm] + ATP [cytoplasm] + H2O [cytoplasm] => H+ [cytoplasm] + ADP [cytoplasm] + Phosphate [cytoplasm] + Nickel [periplasm]
   Genes: G_KXJ64077__46__1
   Rhea 15560, 15559; MetaNetX MNXR101955

51. Copper (Cu+2) ABC transporter (periplasm) (CU2abcpp), EC 3.6.3.4
   ATP [cytoplasm] + Copper [cytoplasm] + H2O [cytoplasm] => Copper [periplasm] + H+ [cytoplasm] + ADP [cytoplasm] + Phosphate [cytoplasm]
   Genes: G_KXJ64077__46__1 or G_KXJ64378__46__1 or G_KXJ66799__46__1 or G_KXJ66799__46__1
   Rhea 10376, 10377; MetaNetX MNXR96950

52. Copper transport in via permease (no H+) (CU2tpp)
   Copper [periplasm] => Copper [cytoplasm]
   Genes: G_KXJ65741__46__1
   Rhea 28705, 28706; MetaNetX MNXR96951

53. Cadmium (Cd+2) ABC transporter (periplasm) (CD2abcpp), EC 3.6.3.46, 3.6.3.3
   Cadmium [cytoplasm] + ATP [cytoplasm] + H2O [cytoplasm] => H+ [cytoplasm] + Cadmium [periplasm] + ADP [cytoplasm] + Phosphate [cytoplasm]
   Genes: G_KXJ64378__46__1 or G_KXJ64077__46__1
   Rhea 12134, 12135; MetaNetX MNXR96495

54. Cadmium (+2) transport in via permease (no H+) (CD2tpp)
   Cadmium [periplasm] => Cadmium [cytoplasm]
   Genes: G_KXJ65741__46__1
   Rhea 28709, 28708; MetaNetX MNXR96499

55. Zinc transport in via permease (no H+) (ZN2tpp)
   Zinc [periplasm] => Zinc [cytoplasm]
   Genes: G_KXJ65741__46__1
   Rhea 29353, 29351; MetaNetX MNXR105280

56. Zinc (Zn+2) ABC transporter, efflux (periplasm) (ZN2abcpp), EC 3.6.3.5
   Zinc [cytoplasm] + ATP [cytoplasm] + H2O [cytoplasm] => H+ [cytoplasm] + ADP [cytoplasm] + Phosphate [cytoplasm] + Zinc [periplasm]
   Genes: G_KXJ64077__46__1
   Rhea 20622, 20624; MetaNetX MNXR105277

57. Cobalt transport in via permease (no H+) (COBALT2tpp)
   Co2+ [periplasm] => Co2+ [cytoplasm]
   Genes: G_KXJ66684__46__1
   Rhea 28579, 28580; MetaNetX MNXR96821

58. Cobalt (Co+2) ABC transporter (periplasm) (COBALT2abcpp)
   ATP [cytoplasm] + Co2+ [cytoplasm] + H2O [cytoplasm] => H+ [cytoplasm] + ADP [cytoplasm] + Phosphate [cytoplasm] + Co2+ [periplasm]
   Genes: G_KXJ64077__46__1
   Rhea 32782, 32779; MetaNetX MNXR96819

Genes: G_KXJ67064__46__1, G_KXJ67063__46__1, G_KXJ65295__46__1, G_KXJ67503__46__1, G_KXJ65351__46__1, G_KXJ64628__46__1, G_KXJ62939__46__1, G_KXJ63707__46__1, G_KXJ63706__46__1, G_KXJ66621__46__1, G_KXJ66620__46__1, G_KXJ66619__46__1, G_KXJ64889__46__1, G_KXJ64077__46__1, G_KXJ64378__46__1, G_KXJ66799__46__1, G_KXJ64978__46__1, G_KXJ65741__46__1, G_KXJ66684__46__1, G_KXJ63376__46__1, G_KXJ66432__46__1, G_KXJ67314__46__1, G_KXJ67499__46__1, G_KXJ67451__46__1, G_KXJ63784__46__1, G_KXJ66146__46__1, G_KXJ63917__46__1, G_KXJ63335__46__1, G_KXJ63283__46__1, G_KXJ63284__46__1, G_KXJ63285__46__1, G_KXJ66266__46__1